Alternate Carbon source in an organism or community that the file does not name
Subsystem of SRR9220393.asm1 (Gibbons-Lab/2021_microbiome_course_data), a genome-scale metabolic model of an organism or community that the file does not name. It holds 3 reactions and 4 genes.
The model file names no subsystems; reactions are grouped by the subsystem or pathway that their identifiers have in BiGG, VMH, KEGG or MetaCyc, so a group may be only a fragment of its pathway.

1. D Galactosamine transport via PEPPyr  periplasm
   D Galactosamine C6H13NO5 [periplasm] + Phosphoenolpyruvate [cytosol] → D Galactosamine 6 phosphate C6H14NO8P [cytosol] + Pyruvate [cytosol]
   Genes: k141_201_38 and k141_68_77 and k141_68_78

2. N Acetyl D Galactosamine 6 phosphate isomerase, EC 5.3.1.-
   D Galactosamine 6 phosphate C6H14NO8P + H2O → Ammonium + D-Tagatose 6-phosphate  (cytosol)
   Genes: k141_68_76

3. Raffinose hydrolase, EC 3.2.1.26
   H2O + Raffinose → D-Fructose + Melibiose  (periplasm)